Pyrimidine synthesis in Streptococcus mitis SK564
Subsystem of AGORA2 Streptococcus mitis SK564, a genome-scale metabolic model of Streptococcus mitis SK564, version 2.01. It holds 22 reactions and 17 genes.

reaction | equation | compartment | EC | gene rule | PMID
CBPS: Carbamoyl-Phosphate Synthase (Glutamine-Hydrolysing) | 2 ATP + L-glutamine + Water + Bicarbonate -> 2 ADP + Carbamoyl phosphate + L-glutamate + 2 proton + hydrogenphosphate | cytosol | 6.3.5.5 | 585203.3.500_4.peg or 585203.3.501_1.peg | -
ASPCT: aspartate carbamoyltransferase | L-aspartate + Carbamoyl phosphate -> N-Carbamoyl-L-aspartate + proton + hydrogenphosphate | cytosol | 2.1.3.2 | 585203.3.499_5.peg | -
DHORTS: Dihydroorotase | (S)-dihydroorotate + Water <-> N-Carbamoyl-L-aspartate + proton | cytosol | 3.5.2.3 | 585203.3.617_6.peg | -
CTPS2: CTP Synthase (Glutamine) | ATP + L-glutamine + Water + UTP -> ADP + CTP + L-glutamate + 2 proton + hydrogenphosphate | cytosol | 6.3.4.2 | 585203.3.1742_19.peg | -
DHORDfum: Fumarate dependent DHORD | (S)-dihydroorotate + Fumarate -> Orotate + Succinate | cytosol | 1.3.98.1 | 585203.3.211_9.peg | -
OROTPT: Orotidine-5-phosphate pyrophosphate phosphoribosyltransferase | Orotate + 5-Phospho-alpha-D-ribose 1-diphosphate -> Orotidine 5-phosphate + Diphosphate | cytosol | 2.4.2.10 | 585203.3.118_13.peg | -
OMPDC: Orotidine-5-Phosphate Decarboxylase | proton + Orotidine 5-phosphate -> Carbon dioxide + UMP | cytosol | 4.1.1.23 | 585203.3.117_14.peg | -
URIK1: Uridine Kinase (ATP:Uridine) | ATP + Uridine -> ADP + proton + UMP | cytosol | 2.7.1.213, 2.7.1.48 | SMSK564_RS06215 or WP_001181376.1 | -
URIK10: cytidine kinase (dCTP:Cytidine) | Cytidine + dCTP -> CMP + dCDP + proton | cytosol | 2.7.1.48 | SMSK564_RS06215 | -
URIK11: cytidine kinase (dUTP:Cytidine) | Cytidine + dUTP -> CMP + dUDP + proton | cytosol | 2.7.1.48 | SMSK564_RS06215 | -
URIK12: cytidine kinase (dATP:Cytidine) | Cytidine + dATP -> CMP + dADP + proton | cytosol | 2.7.1.48 | SMSK564_RS06215 | -
URIK13: cytidine kinase (dGTP:Cytidine) | Cytidine + dGTP -> CMP + dGDP + proton | cytosol | 2.7.1.48 | SMSK564_RS06215 | -
URIK14: cytidine kinase (dTTP:Cytidine) | Cytidine + dTTP -> CMP + dTDP + proton | cytosol | 2.7.1.48 | SMSK564_RS06215 | -
URIK2: uridine kinase (GTP:Uridine) | GTP + Uridine -> GDP + proton + UMP | cytosol | 2.7.1.48 | SMSK564_RS06215 or WP_001181376.1 | -
URIK3: uridine kinase (ITP:Uridine) | ITP(3-) + Uridine -> proton + IDP(3-) + UMP | cytosol | 2.7.1.48 | SMSK564_RS06215 or WP_001181376.1 | -
URIK4: uridine kinase (UTP:Uridine) | Uridine + UTP -> proton + UDP + UMP | cytosol | 2.7.1.48 | SMSK564_RS06215 | -
URIK5: uridine kinase (dCTP:Uridine) | dCTP + Uridine -> dCDP + proton + UMP | cytosol | 2.7.1.48 | SMSK564_RS06215 | -
URIK6: uridine kinase (dUTP:Uridine) | dUTP + Uridine -> dUDP + proton + UMP | cytosol | 2.7.1.48 | SMSK564_RS06215 | -
URIK7: uridine kinase (dATP:Uridine) | dATP + Uridine -> dADP + proton + UMP | cytosol | 2.7.1.48 | SMSK564_RS06215 | -
URIK8: uridine kinase (dGTP:Uridine) | dGTP + Uridine -> dGDP + proton + UMP | cytosol | 2.7.1.48 | SMSK564_RS06215 | -
URIK9: uridine kinase (dTTP:Uridine) | dTTP + Uridine -> dTDP + proton + UMP | cytosol | 2.7.1.48 | SMSK564_RS06215 | -
YUMPS: yUMP synthetase | alpha-D-Ribose 5-phosphate + uracil <-> Water + Pseudouridine 5-phosphate | cytosol | 4.2.1.70 | (SMSK564_RS06220 and SMSK564_RS07060) or (unknown gene and (SMSK564_RS08165 or WP_001222224.1) and (SMSK564_RS08510 or SMSK564_RS03715) and SMSK564_RS04975 and unknown genes | -

Genes: 585203.3.499_5.peg, 585203.3.500_4.peg, 585203.3.501_1.peg, 585203.3.1742_19.peg, 585203.3.211_9.peg, 585203.3.617_6.peg, 585203.3.117_14.peg, 585203.3.118_13.peg, SMSK564_RS06215, WP_001181376.1, SMSK564_RS06220, SMSK564_RS07060, SMSK564_RS08165, WP_001222224.1, SMSK564_RS08510, SMSK564_RS03715, SMSK564_RS04975